formaldehyde assimilation III (dihydroxyacetone cycle) in Flavonifractor plautii
Subsystem of YL31 (AGStecher/OMM12-Resource), a genome-scale metabolic model of Flavonifractor plautii. It holds 10 reactions and 7 genes.

reaction | equation | compartment | EC | gene rule | PMID
D-Fructose-1,6-bisphosphate 1-phosphohydrolase | H2O + D-fructose-1,6-bisphosphate → Phosphate + D-fructose-6-phosphate | cytosol | 3.1.3.11 | QQR06395_1 | -
D-fructose-1,6-bisphosphate D-glyceraldehyde-3-phosphate-lyase (glycerone-phosphate-forming) | D-fructose-1,6-bisphosphate ⇌ Glycerone-phosphate + Glyceraldehyde3-phosphate | cytosol | 4.1.2.13, 4.1.2.7 | QQR05370_1 or QQR05952_1 or QQR07433_1 | -
D-glyceraldehyde-3-phosphate aldose-ketose-isomerase | Glyceraldehyde3-phosphate ⇌ Glycerone-phosphate | cytosol | 5.3.1.1 | QQR07258_1 | -
Sedoheptulose 1,7-bisphosphate D-glyceraldehyde-3-phosphate-lyase | Sedoheptulose 1,7-bisphosphate ⇌ Glycerone-phosphate + D-Erythrose4-phosphate | cytosol | 4.1.2.13, 4.1.2.7 | QQR05370_1 or QQR05952_1 or QQR07433_1 | -
D-Fructose 1-phosphate D-glyceraldehyde-3-phosphate-lyase | D-fructose-1-phosphate ⇌ Glycerone-phosphate + D-Glyceraldehyde | cytosol | 4.1.2.13, 4.1.2.7 | QQR05370_1 or QQR05952_1 or QQR07433_1 | -
beta-D-fructose-1,6-bisphosphate D-glyceraldehyde-3-phosphate-lyase (glycerone-phosphate-forming) | 1,6-di-O-phosphonato-beta-D-fructofuranose ⇌ Glycerone-phosphate + Glyceraldehyde3-phosphate | cytosol | 4.1.2.13, 4.1.2.7 | QQR05370_1 or QQR05952_1 or QQR07433_1 | -
D-Glyceraldehyde-3-phosphate:NAD+ oxidoreductase(phosphorylating) | Phosphate + NAD + Glyceraldehyde3-phosphate ⇌ H+ + NADH + 1,3-Bisphospho-D-glycerate | cytosol | 1.2.1.12 | QQR07018_1 | -
ATP:3-phospho-D-glycerate 1-phosphotransferase | ATP + 3-Phosphoglycerate ⇌ ADP + 1,3-Bisphospho-D-glycerate | cytosol | 2.7.2.3 | QQR07259_1 | -
beta-D-Fructose 1,6-bisphosphate 1-phosphohydrolase | H2O + 1,6-di-O-phosphonato-beta-D-fructofuranose → Phosphate + 6-O-phosphonato-beta-D-fructofuranose | cytosol | 3.1.3.11 | QQR06395_1 | -
Fructose-bisphosphatase | H2O + 1,6-di-O-phosphonato-beta-D-fructofuranose → Phosphate + D-fructose-6-phosphate | cytosol | 3.1.3.11 | QQR06395_1 | -